Galactose metabolism in Streptococcus equi subsp. zooepidemicus
Subsystem of 40041.89 (emmamglass/PATHGENN), a genome-scale metabolic model of Streptococcus equi subsp. zooepidemicus. It holds 18 reactions and 32 genes.
The model file names no subsystems; reactions are grouped by the subsystem or pathway that their identifiers have in BiGG, VMH, KEGG or MetaCyc, so a group may be only a fragment of its pathway.
The model names genes by KEGG entries, such as stra:ATM98_08455. These are probably homologs, not this organism's own genes.

- beta-Lactose + Protein N-pros-phosphohistidine <=> Lactose-6-phosphate + Protein histidine in the cytosol. Protein-N(pai)-phosphohistidine:sugar N(pai)-phosphotransferase (EC 2.7.1.69), encoded by stra:ATM98_08455 or ssob:DK181_06580 or sez:Sez_0460 or str:Sterm_3458 or sscu:CEP64_06365 or sga:GALLO_1048 or sha:SH0846 or stb:SGPB_0909 or sez:Sez_0459 or eft:M395_00605.
- H2O + Lactose-6-phosphate <=> 6-Phospho-D-galactose + beta-D-Glucose in the cytosol. Lactose 6-phosphate 6-phosphogalactohydrolase (EC 3.2.1.85), encoded by seq:SZO_15220.
- 6-Phospho-D-galactose <=> D-Tagatose 6-phosphate in the cytosol. D-Galactose 6-phosphate ketol-isomerase (EC 5.3.1.26), encoded by seq:SZO_15280 or sez:Sez_0453.
- CTP + D-Tagatose 6-phosphate <=> CDP + D-Tagatose 1,6-biphosphate + H+ in the cytosol. CTP:D-Tagatose 6-phosphate 1-phosphotransferase (EC 2.7.1.11), encoded by sez:Sez_0881.
- ITP + D-Tagatose 6-phosphate <=> IDP + H+ + D-Tagatose 1,6-biphosphate in the cytosol. ITP:D-Tagatose 6-phosphate 1-phosphotransferase (EC 2.7.1.11), encoded by sez:Sez_0881.
- UTP + D-Tagatose 6-phosphate <=> UDP + H+ + D-Tagatose 1,6-biphosphate in the cytosol. UTP:D-Tagatose 6-phosphate 1-phosphotransferase (EC 2.7.1.11), encoded by sez:Sez_0881.
- ATP + D-Tagatose 6-phosphate <=> ADP + H+ + D-Tagatose 1,6-biphosphate in the cytosol. ATP:D-tagatose-6-phosphate 1-phosphotransferase (EC 2.7.1.11, 2.7.1.144, 2.7.1.56), encoded by sez:Sez_0881 or seu:SEQ_0529.
- D-Tagatose 1,6-biphosphate <=> Glycerone-phosphate + Glyceraldehyde3-phosphate in the cytosol. D-Tagatose 1,6-Bisphosphate D-Glyceraldehyde-3-Phosphate-Lyase (Glycerone-Phosphate-Forming) (EC 4.1.2.40), encoded by sez:Sez_0456 or sus:Acid_1436 or sez:Sez_0739.
- N-Acetyl-beta-D-galactosamine + Protein N-pros-phosphohistidine <=> N-Acetyl-D-galactosamine 6-phosphate + Protein histidine in the cytosol. Protein-N(pai)-phosphohistidine:N-Acetyl-D-galactosamine N(pai)-phosphotransferase (EC 2.7.1.69), encoded by seq:SZO_06590 or sequ:Q426_02585 or sezo:SeseC_01690 or sezo:SeseC_01687.
- Dulcose + Protein N-pros-phosphohistidine <=> Galactitol 1-phosphate + Protein histidine in the cytosol. Protein-N(pai)-phosphohistidine:sugar N(pai)-phosphotransferase (EC 2.7.1.69), encoded by has:Halsa_0653.
- D-Chondrosamine + Protein N-pros-phosphohistidine <=> D-Galactosamine 6-phosphate + Protein histidine in the cytosol. Protein-N(Pai)-Phosphohistidine:D-Galactosamine N(Pai)-Phosphotransferase (EC 2.7.1.69), encoded by sezo:SeseC_01687.
- H2O + beta-Lactose <=> beta D-Galactose + ALPHA-D-GLUCOSE in the cytosol. Lactose galactohydrolase (EC 3.2.1.108), encoded by sez:Sez_1496 or vhl:BME96_15610.
- H2O + Sucrose <=> D-Fructose + ALPHA-D-GLUCOSE in the cytosol. Sucrose Alpha-Glucohydrolase (EC 3.2.1.10, 3.2.1.20, 3.2.1.26), encoded by tur:AT726_07565 or sezo:SeseC_00425.
- Stachyose + H2O <=> Manninotriose + D-Fructose in the cytosol. Stachyose Fructohydrolase (EC 3.2.1.26), encoded by sezo:SeseC_00425.
- Melitose + H2O <=> Melibiose + D-Fructose in the cytosol. Raffinose Fructohydrolase (EC 3.2.1.26), encoded by sezo:SeseC_00425.
- UDP-glucose <=> UDP-galactose in the cytosol. 4-epimerase (EC 5.1.3.2), encoded by sez:Sez_1743 or seq:SZO_11110.
- UDP-glucose + D-Galactose 1-phosphate <=> UDP-galactose + Glucose-1-phosphate in the cytosol. UDPglucose:alpha-D-galactose-1-phosphate uridylyltransferase (EC 2.7.7.12), encoded by vao:FA707_01720 or seu:SEQ_1963.
- ATP + Galactose <=> ADP + H+ + D-Galactose 1-phosphate in the cytosol. ATP:D-galactose 1-phosphotransferase (EC 2.7.1.6), encoded by sezo:SeseC_02348.

Genes: stra:ATM98_08455, ssob:DK181_06580, sez:Sez_0460, str:Sterm_3458, sscu:CEP64_06365, sga:GALLO_1048, sha:SH0846, stb:SGPB_0909, sez:Sez_0459, eft:M395_00605, seq:SZO_15220, sez:Sez_0881, seu:SEQ_0529, sez:Sez_1496, vhl:BME96_15610, seq:SZO_15280, sez:Sez_0453, vao:FA707_01720, seu:SEQ_1963, sez:Sez_1743, seq:SZO_11110, seq:SZO_06590, sequ:Q426_02585, sezo:SeseC_01690, sezo:SeseC_01687, sez:Sez_0456, sus:Acid_1436, sez:Sez_0739, sezo:SeseC_02348, tur:AT726_07565, sezo:SeseC_00425, has:Halsa_0653